Cardiolipin Biosynthesis CL(16:0/18:3(6Z,9Z,12Z)/18:3(6Z,9Z,12Z)/22:0) (SMP0081152, PW082168)

Organism: Arabidopsis thaliana
Category: Metabolite Pathway / Metabolic

Summary:
Cardiolipin (CL) is an important component of the inner mitochondrial membrane, and it is essential for the optimal function of numerous enzymes that are involved in mitochondrial energy metabolism (Wikipedia). Cardiolipin biosynthesis occurs mainly in the mitochondria. All membrane-localized enzymes are coloured dark green in the image. First, dihydroxyacetone phosphate (or glycerone phosphate) from glycolysis is used by the chloroplastic enzyme glycerol-3-phosphate dehydrogenase [NAD(+)] to synthesize sn-glycerol 3-phosphate. Second, the mitochondrial enzyme glycerol-3-phosphate acyltransferase esterifies an acyl-group to the sn-1 position of sn-glycerol 3-phosphate to form 1-acyl-sn-glycerol 3-phosphate (lysophosphatidic acid or LPA). Third, the enzyme 1-acyl-sn-glycerol-3-phosphate acyltransferase converts LPA into phosphatidic acid (PA or 1,2-diacyl-sn-glycerol 3-phosphate) by esterifying an acyl-group to the sn-2 position of the glycerol backbone. PA is then transferred to the inner mitochondrial membrane to continue cardiolipin synthesis. Fourth, magnesium-dependent phosphatidate cytidylyltransferase catalyzes the conversion of PA into CDP-diacylglycerol. Fifth, CDP-diacylglycerol--glycerol-3-phosphate 3-phosphatidyltransferase synthesizes phosphatidylglycerophosphate (PGP). Sixth, phosphatidylglycerophosphatase and protein-tyrosine phosphatase dephosphorylates PGP to form phosphatidylglycerol (PG). Last, cardiolipin synthase catalyzes the synthesis of cardiolipin by transferring a phosphatidyl group from a second CDP-diacylglycerol to PG. It requires a divalent metal cation cofactor.

Proteins:
Cardiolipin synthase (CMP-forming), mitochondrial (CLS, Q93YW7); Phosphatidate cytidylyltransferase 1 (CDS1, O04928); 1-acyl-sn-glycerol-3-phosphate acyltransferase 3 (LPAT3, Q9SYC8); Putative dual specificity protein phosphatase DSP8 (AT2G35680, Q9ZQP1); glycerol-3-phosphate acyltransferase 1 (GPAT1, Q9SHJ5); CDP-diacylglycerol--glycerol-3-phosphate 3-phosphatidyltransferase 1, chloroplastic (PGP1, O80952); Glycerol-3-phosphate dehydrogenase [NAD(+)] 1, chloroplastic (DHAPRD, Q9SCX9)

Metabolites:
CDP-DG(16:0/18:3(6Z,9Z,12Z)); CDP-DG(18:3(6Z,9Z,12Z)/22:0); CL(16:0/18:3(6Z,9Z,12Z)/18:3(6Z,9Z,12Z)/22:0); Coenzyme A; Cytidine monophosphate; Cytidine triphosphate; Dihydroxyacetone phosphate; Glycerol 3-phosphate; Hydrogen Ion; LPA(16:0/0:0); NAD; NADH; PA(16:0/18:3(6Z,9Z,12Z)); PG(16:0/18:3(6Z,9Z,12Z)); PGP(16:0/18:3(6Z,9Z,12Z)); Palmityl-CoA; Phosphate; Pyrophosphate; Water; gamma-Linolenoyl-CoA

Reactions and transport:
1. NADH + Dihydroxyacetone phosphate + Hydrogen Ion => NAD + Glycerol 3-phosphate; enzyme: Glycerol-3-phosphate dehydrogenase [NAD(+)], chloroplastic (DHAPRD)
2. Palmityl-CoA + Glycerol 3-phosphate => Coenzyme A + LPA(16:0/0:0); enzyme: glycerol-3-phosphate acyltransferase 1 (GPAT1)
3. LPA(16:0/0:0) + gamma-Linolenoyl-CoA => PA(16:0/18:3(6Z,9Z,12Z)) + Coenzyme A; enzyme: 1-acyl-sn-glycerol-3-phosphate acyltransferase 3 (LPAT3)
4. Transport: PA(16:0/18:3(6Z,9Z,12Z)) [Mitochondrial Outer Membrane] => PA(16:0/18:3(6Z,9Z,12Z)) [Mitochondrial Inner Membrane]
5. PA(16:0/18:3(6Z,9Z,12Z)) + Cytidine triphosphate => CDP-DG(16:0/18:3(6Z,9Z,12Z)) + Pyrophosphate; enzyme: Phosphatidate cytidylyltransferase 1 (CDS1); EC 2.7.7.41
6. CDP-DG(16:0/18:3(6Z,9Z,12Z)) + Glycerol 3-phosphate => Cytidine monophosphate + PGP(16:0/18:3(6Z,9Z,12Z)); enzyme: CDP-diacylglycerol--glycerol-3-phosphate 3-phosphatidyltransferase 1, chloroplastic (PGP1); EC 2.7.8.5
7. Water + PGP(16:0/18:3(6Z,9Z,12Z)) => PG(16:0/18:3(6Z,9Z,12Z)) + Phosphate; enzyme: Putative dual specificity protein phosphatase DSP8 (AT2G35680)
8. PG(16:0/18:3(6Z,9Z,12Z)) + CDP-DG(18:3(6Z,9Z,12Z)/22:0) => Cytidine monophosphate + CL(16:0/18:3(6Z,9Z,12Z)/18:3(6Z,9Z,12Z)/22:0); enzyme: Cardiolipin synthase (CMP-forming), mitochondrial (CLS)

Linked pathways:
Glycolysis via Dihydroxyacetone phosphate

References:
PMID 22409430, PMID 22303259, PMID 9628582, PMID 27862469, PMID 14593172, PMID 12897259, PMID 11130712, PMID 14993207, PMID 9085581, PMID 12068104, PMID 10617197